One subsystem of Path2Models BMID000000140404, a genome-scale metabolic model of Rattus norvegicus: 16 reactions and 44 genes.
The model assigns no subsystems; reactions are grouped by the KEGG pathway of their KEGG reaction, so a group may be only a fragment of its pathway. Arrows are two-way because the pipeline did not curate directions.

reaction | equation | compartment | EC | gene rule | PMID
1-Acyl-glycerone-3-phosphate:long-chain-alcohol O-3-phospho-2-oxopropanyltransferase | 1-acylglycerone 3-phosphate + fatty alcohol <-> Long-chain acid anion + O-alkylglycerone phosphate | intracellular | 2.5.1.26 | Agps | -
1-Alkyl-2-acyl-sn-glycero-3-phosphate phosphohydrolase | H2O + 2-Acyl-1-alkyl-sn-glycero-3-phosphate <-> 2 H(+) + phosphate + 1-alkyl-2-acyl-sn-glycerol | intracellular | 3.1.3.4 | Plpp3 or Plpp2 or Plpp1 or Lpin1 or Lpin2 or Lpin3 | -
CDPethanolamine:1-alkyl-2-acylglycerol ethanolaminephosphotransferase | CDP-ethanolamine(1-) + 1-alkyl-2-acyl-sn-glycerol <-> CMP + 1-alkyl-2-acyl-sn-glycero-3-phosphoethanolamine | intracellular | 2.7.8.1 | Cept1 or Selenoi | -
R07389 | 2-acyl-1-alkyl-sn-glycero-3-phosphocholine + CMP <-> CDP-choline(1-) + 1-alkyl-2-acyl-sn-glycerol | intracellular | 2.7.8.2 | Cept1 or Chpt1 | -
CDP-choline:1-alkyl-2-acetylglycerol cholinephosphotransferase | H(+) + 1-alkyl-2-acetyl-sn-glycero-3-phosphocholine + CMP <-> 1-alkyl-2-acetyl-sn-glycerol + CDP-choline(1-) | intracellular | 2.7.8.2 | Cept1 or Chpt1 | -
1-Alkyl-2-acetyl-sn-glycero-3-phosphocholine acetohydrolase | H(+) + 1-alkyl-sn-glycero-3-phosphocholine + acetate <-> 1-alkyl-2-acetyl-sn-glycero-3-phosphocholine + H2O | intracellular | 3.1.1.47 | Pafah1b3 or Pla2g7 or Pafah2 or Pafah1b2 or Pafah1b1 or Lpcat2 or Lpcat4 or Lpcat1 | -
Acetyl-CoA:1-alkyl-sn-glycero-3-phosphocholine 2-O-acetyltransferase | 1-alkyl-sn-glycero-3-phosphocholine + acetyl-CoA(4-) <-> CoA + 1-alkyl-2-acetyl-sn-glycero-3-phosphocholine | intracellular | 2.3.1.67 | Lpcat2 or Lpcat4 or Lpcat1 or Pafah1b3 or Pla2g7 or Pafah2 or Pafah1b2 or Pafah1b1 | -
Plasmanylcholine 2-acylhydrolase | 1-alkyl-sn-glycero-3-phosphocholine + fatty acid anion <-> 2-acyl-1-alkyl-sn-glycero-3-phosphocholine + H2O | intracellular | 3.1.1.4 | Plb1 or Pla2g4a or Plaat3 or Pla2g3 or Pla2g5 or Pla2g10 or Pla2g2c or Pla2g1b or Pla2g4e or Pla2g2a or Pla2g2d or Pla2g4b or Pla2g6 or Pla2g12a or Pla2g12b or Pla2g2f or Pla2g4c or 691813 or Pla2g4d or Pla2g4f or Lpcat2 or Lpcat1 | -
Acyl-CoA:1-alkyl-sn-glycero-3-phosphocholine O-acyltransferase | 1-alkyl-sn-glycero-3-phosphocholine + acyl-CoA <-> CoA + 2-acyl-1-alkyl-sn-glycero-3-phosphocholine | intracellular | 2.3.1.23, 2.3.1.63 | Lpcat2 or Lpcat1 or Plb1 or Pla2g4a or Plaat3 or Pla2g3 or Pla2g5 or Pla2g10 or Pla2g2c or Pla2g1b or Pla2g4e or Pla2g2a or Pla2g2d or Pla2g4b or Pla2g6 or Pla2g12a or Pla2g12b or Pla2g2f or Pla2g4c or 691813 or Pla2g4d or Pla2g4f | -
Plasmenylethanolamine 2-acylhydrolase | 1-(alk-1-enyl)-sn-glycero-3-phosphoethanolamine + fatty acid anion <-> 1-(alk-1-enyl)-2-acyl-sn-glycero-3-phosphoethanolamine + H2O | intracellular | 3.1.1.4 | Plb1 or Pla2g4a or Plaat3 or Pla2g3 or Pla2g5 or Pla2g10 or Pla2g2c or Pla2g1b or Pla2g4e or Pla2g2a or Pla2g2d or Pla2g4b or Pla2g6 or Pla2g12a or Pla2g12b or Pla2g2f or Pla2g4c or 691813 or Pla2g4d or Pla2g4f or Lpcat4 | -
Acyl-CoA:1-alkenylglycerophosphoethanolamine O-acyltransferase | CoA + 1-(alk-1-enyl)-2-acyl-sn-glycero-3-phosphoethanolamine <-> acyl-CoA + 1-(alk-1-enyl)-sn-glycero-3-phosphoethanolamine | intracellular | 2.3.1.121 | Lpcat4 or Plb1 or Pla2g4a or Plaat3 or Pla2g3 or Pla2g5 or Pla2g10 or Pla2g2c or Pla2g1b or Pla2g4e or Pla2g2a or Pla2g2d or Pla2g4b or Pla2g6 or Pla2g12a or Pla2g12b or Pla2g2f or Pla2g4c or 691813 or Pla2g4d or Pla2g4f | -
1-(1-Alkenyl)-sn-glycero-3-phosphoethanolamine ethanolaminehydrolase | H(+) + H2O + 1-(alk-1-enyl)-sn-glycero-3-phosphoethanolamine <-> ethanolamine + 1-(1-Alkenyl)-sn-glycero-3-phosphate | intracellular | 3.1.4.39 | Enpp2 | -
R07385 | H(+) + 1-(alk-1-enyl)-2-acyl-sn-glycero-3-phosphoethanolamine + H2O <-> ethanolamine + 2-Acyl-1-(1-alkenyl)-sn-glycero-3-phosphate | intracellular | 3.1.4.4 | Pld1 or Pld2 or Pld3 or Pld4 | -
Lysoplasmalogen ethanolamine phosphohydrolase | H2O + 1-(alk-1-enyl)-sn-glycero-3-phosphoethanolamine <-> H(+) + phosphoethanolamine + 1-(1-Alkenyl)-sn-glycerol | intracellular | 3.1.4.- | Enpp6 | -
Plasmenylethanolamine ethanolamine phosphohydrolase | H(+) + phosphoethanolamine + 1-O-(alk-1-enyl)-2-O-acylglycerol <-> 1-(alk-1-enyl)-2-acyl-sn-glycero-3-phosphoethanolamine + H2O | intracellular | 3.1.4.3 | Cept1 or Selenoi | -
R07384 | H(+) + 1-(alk-1-enyl)-2-acyl-sn-glycero-3-phosphoethanolamine + CMP <-> 1-O-(alk-1-enyl)-2-O-acylglycerol + CDP-ethanolamine(1-) | intracellular | 2.7.8.1 | Cept1 or Selenoi | -

Subsystem: Ether lipid metabolism